One subsystem of R_bromii_L263 (cumbof/muODE), a genome-scale metabolic model of an organism or community that the file does not name: 9 reactions and 5 genes.

- L-Serine -> Pyruvate + NH3 in the cytosol. L-serine ammonia-lyase (EC 4.3.1.19), encoded by NZ_DS480316_1_184.
- ATP + Acetate <-> ADP + Acetylphosphate in the cytosol. ATP:acetate phosphotransferase (EC 2.7.2.1), encoded by NZ_DS480316_1_191.
- L-Threonine -> NH3 + 2-Oxobutyrate in the cytosol. L-threonine ammonia-lyase (2-oxobutanoate-forming) (EC 4.3.1.19), encoded by NZ_DS480316_1_184.
- CoA + 2-Oxobutyrate -> Formate + Propionyl-CoA in the cytosol. propanoyl-CoA:formate C-propanoyltransferase (EC 2.3.1.-, 2.3.1.54), encoded by NZ_DS480322_1_76.
- Phosphate + Propionyl-CoA <-> CoA + Propionyl phosphate in the cytosol. propanoyl-CoA:phosphate propanoyltransferase (EC 2.3.1.222), encoded by NZ_DS480321_1_56.
- ATP + Propionate <-> ADP + Propionyl phosphate in the cytosol. ATP:propanoate phosphotransferase (EC 2.7.2.15, 2.7.2.1), encoded by NZ_DS480316_1_191.
- ATP + Butyrate <-> ADP + Butanoylphosphate in the cytosol. ATP:butanoate 1-phosphotransferase (EC 2.7.2.7, 2.7.2.1, 2.7.2.15, 2.7.2.14), encoded by NZ_DS480313_1_24.
- H+ + ATP + Isobutyrate <-> ADP + 2-Methylpropionyl phosphate in the cytosol. ATP:branched-chain-fatty-acid 1-phosphotransferase (EC 2.7.2.7, 2.7.2.1, 2.7.2.15, 2.7.2.14), encoded by NZ_DS480313_1_24.
- H2O + 2-iminiopropanoate -> Pyruvate + NH3 in the cytosol. 2-iminopropanoate deaminase (EC 3.5.99.10), no gene assigned.

Genes: NZ_DS480316_1_184, NZ_DS480316_1_191, NZ_DS480321_1_56, NZ_DS480313_1_24, NZ_DS480322_1_76

Subsystem: L-threonine degradation I